One subsystem of Alcanivorax-pacificus (paromita98/RECONSTRUCTION-OF-GENOME-SCALE-METABOLIC-MODEL), a genome-scale metabolic model of Isoalcanivorax pacificus: 4 reactions and 1 gene.

1. Formate:NADP+ oxidoreductase, EC 1.17.1.10
   NADP + Formate → CO2 + NADPH  (cytosol)
   KEGG R00134; MetaNetX MNXR106403

2. Formate:tetrahydrofolate ligase (ADP-forming), EC 6.3.4.3
   ATP + Formate + Tetrahydrofolate → Phosphate + ADP + 10-Formyltetrahydrofolate  (cytosol)
   KEGG R00943; MetaNetX MNXR99672

3. 5,10-Methenyltetrahydrofolate 5-hydrolase(decyclizing), EC 3.5.4.9
   H2O + 5-10-Methenyltetrahydrofolate ⇌ H+ + 10-Formyltetrahydrofolate  (cytosol)
   Genes: NZ_CP004387_1_2198625_2199458
   KEGG R01655; MetaNetX MNXR101748

4. 5,10-methylenetetrahydrofolate:NADP+ oxidoreductase, EC 1.5.1.5
   NADP + 5-10-Methylenetetrahydrofolate ⇌ NADPH + 5-10-Methenyltetrahydrofolate  (cytosol)
   Genes: NZ_CP004387_1_2198625_2199458
   KEGG R01220; MetaNetX MNXR101749

Subsystem: reductive acetyl coenzyme A pathway I (homoacetogenic bacteria)